Gut microbiome atlas model msp_0985: Reactions with no subsystem (part 2 of 2)
Organism: [Mycoplasma] sp. CAG:472 (metagenomic species pangenome msp_0985)
279 reactions.

- ADP + H+ + Protein N-pros-phosphohistidine -> ATP + Protein histidine in the cytosol. ATP:protein-L-histidine N(pi)-phosphotransferase (EC 2.7.13.1), no gene assigned.
- UDP-N-acetylglucosamine + 1-Phosphatidyl-myo-inositol <-> UDP + N-Acetyl-D-glucosaminylphosphatidylinositol in the cytosol. UDP-N-acetyl-D-glucosamine:phosphatidylinositol (EC 2.4.1.198), no gene assigned.
- S-Adenosyl-L-methionine + DNA adenine -> S-Adenosyl-homocysteine + H+ + DNA 6-methylaminopurine in the cytosol. rxn06285 (EC 2.1.1.72), no gene assigned.
- tRNA uridine -> tRNA pseudouridine in the cytosol. tRNA-uridine uracilmutase (EC 5.4.99.12), no gene assigned.
- Base Q + tRNA guanine -> H+ + Guanine + tRNA queuine in the cytosol. tRNA-guanine:queuine tRNA-ribosyltransferase (EC 2.4.2.29), no gene assigned.
- H2O + S-(2-Hydroxyacyl)glutathione -> GSH + 2-Hydroxy carboxylate in the cytosol. S-(2-Hydroxyacyl)glutathione hydrolase (EC 3.1.2.6), no gene assigned.
- H2O + N-Substituted aminoacyl-tRNA -> H+ + tRNA + N-Substituted amino acid in the cytosol. Aminoacyl-tRNA aminoacylhydrolase (EC 3.1.1.29), no gene assigned.
- trdrd + Ribonucleoside diphosphate -> H2O + 2'-Deoxyribonucleoside diphosphate + trdox in the cytosol. 2'-Deoxyribonucleoside diphosphate:oxidized-thioredoxin (EC 1.17.4.1), no gene assigned.
- Ribonucleoside triphosphate + trdrd -> H2O + 2'-Deoxyribonucleoside triphosphate + trdox in the cytosol. 2'-Deoxyribonucleoside triphosphate:oxydized-thioredoxin (EC 1.17.4.2), no gene assigned.
- UDP-N-acetyl-D-galactosamine + D-Glucuronyl-N-acetyl-1,3-beta-D-galactosaminylproteoglycan <-> UDP + N-Acetyl-beta-D-galactosaminyl-1,4-beta-D-glucuronyl-N-acetyl-1,3- beta-D-galactosaminylproteoglycan in the cytosol. UDP-N-acetyl-D-galactosamine:D-glucuronyl-N-acetyl-1,3-beta-D- (EC 2.4.1.175), no gene assigned.
- H2O + GM1 -> Galactose + GM2 in the cytosol. D-Galactosyl-N-acetyl-D-galactosaminyl-(N-acetylneuraminyl)-D- (EC 3.2.1.23), no gene assigned.
- S-Adenosyl-L-methionine + Dihydroflavodoxin + [Formate C-acetyltransferase]-glycine <-> L-Methionine + 5'-Deoxyadenosine + Flavodoxin semiquinone + [Formate C-acetyltransferase]-glycin-2-yl radical in the cytosol. Formate acetyltransferase-glycine (EC 1.97.1.4), no gene assigned.
- H2O + Cyanoglycoside -> D-Glucose + Cyanohydrin in the cytosol. Cyanoglycoside glucohydrolase (EC 3.2.1.21), no gene assigned.
- H2O + Formyl-L-methionyl peptide <-> Formate + H+ + Methionyl peptide in the cytosol. Formyl-L-methionyl peptide amidohydrolase (EC 3.5.1.88), no gene assigned.
- 2 H+ + O2- + Reduced rubredoxin <-> H2O2 + Oxidized rubredoxin in the cytosol. rubredoxin:superoxide oxidoreductase (EC 1.15.1.2), no gene assigned.
- H2O + Amide -> NH3 + Carboxylic acid in the cytosol. rxn07056 (EC 3.5.1.1, 3.5.1.2, 3.5.1.3, 3.5.1.4, 3.5.1.5, 3.5.1.6, 3.5.1.12, 3.5.1.19, 3.5.1.20, 3.5.1.29, 3.5.1.30, 3.5.1.35, 3.5.1.38, 3.5.1.42, 3.5.1.43, 3.5.1.44), no gene assigned.
- NH3 + Amide -> H2O + H+ + Amidines in the cytosol. rxn07059 (EC 3.5.3.5, 3.5.3.6, 3.5.3.9, 3.5.3.12, 3.5.3.13), no gene assigned.
- UDPglucuronate + N-Acetyl-beta-D-galactosaminyl-(1->4)-beta-D- glucuronosylproteoglycan <-> UDP + beta-D-Glucuronosyl-(1->3)-N-acetyl-beta-D-galactosaminyl-(1->4)- beta-D-glucuronosylproteoglycan in the cytosol. alpha-D-glucuronate:N-acetyl-beta-D-galactosaminyl-(1->4)-beta-D- (EC 2.4.1.226), no gene assigned.
- 2 GTP <-> 2 PPi + cdiGMP in the cytosol. rxn07846 (EC 4.6.1.-), no gene assigned.
- ATP + H+ + ddca + 2-Acyl-sn-glycero-3-phosphoethanolamine dodecanoyl -> PPi + AMP + phosphatidylethanolamine didodecanoyl in the cytosol. 2-acyl-glycerophospho-ethanolamine acyltransferase (n-C12:0) (EC 2.3.1.40), no gene assigned.
- ATP + H+ + Myristic acid + 2-Acyl-sn-glycero-3-phosphoethanolamine tetradecanoyl -> PPi + AMP + phosphatidylethanolamine ditetradecanoyl in the cytosol. 2-acyl-glycerophospho-ethanolamine acyltransferase (n-C14:0) (EC 2.3.1.40), no gene assigned.
- ATP + H+ + tetradecenoate + 2-Acyl-sn-glycero-3-phosphoethanolamine tetradec-7-enoyl -> PPi + AMP + phosphatidylethanolamine ditetradec-7-enoyl in the cytosol. 2-acyl-glycerophospho-ethanolamine acyltransferase (n-C14:1) (EC 2.3.1.40), no gene assigned.
- ATP + H+ + Palmitate + 2-Acyl-sn-glycero-3-phosphoethanolamine (n-C16:0) -> PPi + AMP + phosphatidylethanolamine dihexadecanoyl in the cytosol. 2-acyl-glycerophospho-ethanolamine acyltransferase (n-C16:0) (EC 2.3.1.40), no gene assigned.
- ATP + H+ + hexadecenoate + 2-Acyl-sn-glycero-3-phosphoethanolamine hexadec-9-enoyl -> PPi + AMP + phosphatidylethanolamine dihexadec-9enoyl in the cytosol. 2-acyl-glycerophospho-ethanolamine acyltransferase (n-C16:1) (EC 2.3.1.40), no gene assigned.
- ATP + H+ + ocdca + 2-Acyl-sn-glycero-3-phosphoethanolamine (n-C18:0) -> PPi + AMP + phosphatidylethanolamine dioctadecanoyl in the cytosol. 2-acyl-glycerophospho-ethanolamine acyltransferase (n-C18:0) (EC 2.3.1.40), no gene assigned.
- ATP + H+ + octadecenoate + 2-Acyl-sn-glycero-3-phosphoethanolamine octadec-11-enoyl -> PPi + AMP + phosphatidylethanolamine dioctadec-11-enoyl in the cytosol. 2-acyl-glycerophospho-ethanolamine acyltransferase (n-C18:1) (EC 2.3.1.40), no gene assigned.
- ATP + H+ + ddca + 2-Acyl-sn-glycero-3-phosphoglycerol dodecanoyl -> PPi + AMP + Phosphatidylglycerol didodecanoyl in the cytosol. 2-acyl-glycerophospho-glycerol acyltransferase (n-C12:0) (EC 2.3.1.40), no gene assigned.
- ATP + H+ + Myristic acid + 2-Acyl-sn-glycero-3-phosphoglycerol tetradecanoyl -> PPi + AMP + Phosphatidylglycerol ditetradecanoyl in the cytosol. 2-acyl-glycerophospho-glycerol acyltransferase (n-C14:0) (EC 2.3.1.40), no gene assigned.
- ATP + H+ + tetradecenoate + 2-Acyl-sn-glycero-3-phosphoglycerol tetradec-7-enoyl -> PPi + AMP + Phosphatidylglycerol ditetradec-7-enoyl in the cytosol. 2-acyl-glycerophospho-glycerol acyltransferase (n-C14:1) (EC 2.3.1.40), no gene assigned.
- ATP + H+ + Palmitate + 2-Acyl-sn-glycero-3-phosphoglycerol hexadecanoyl -> PPi + AMP + Phosphatidylglycerol dihexadecanoyl in the cytosol. 2-acyl-glycerophospho-glycerol acyltransferase (n-C16:0) (EC 2.3.1.40), no gene assigned.
- ATP + H+ + hexadecenoate + 2-Acyl-sn-glycero-3-phosphoglycerol hexadec-9-enoyl -> PPi + AMP + Phosphatidylglycerol dihexadec-9-enoyl in the cytosol. 2-acyl-glycerophospho-glycerol acyltransferase (n-C16:1) (EC 2.3.1.40), no gene assigned.
- ATP + H+ + ocdca + 2-Acyl-sn-glycero-3-phosphoglycerol octadecanoyl -> PPi + AMP + Phosphatidylglycerol dioctadecanoyl in the cytosol. 2-acyl-glycerophospho-glycerol acyltransferase (n-C18:0) (EC 2.3.1.40), no gene assigned.
- ATP + H+ + octadecenoate + 2-Acyl-sn-glycero-3-phosphoglycerol octadec-11-enoyl -> PPi + AMP + Phosphatidylglycerol dioctadec-11-enoyl in the cytosol. 2-acyl-glycerophospho-glycerol acyltransferase (n-C18:1) (EC 2.3.1.40), no gene assigned.
- NADPH + H+ + 3-oxo-cis-dodec-5-enoyl-[acyl-carrier protein] -> NADP + (R)-3-hydroxy-cis-dodec-5-enoyl-[acyl-carrier protein] in the cytosol. 3-oxoacyl-[acyl-carrier-protein] reductase (n-C12:1) (EC 1.1.1.100), no gene assigned.
- NADPH + H+ + 3-oxo-cis-myristol-7-eoyl-[acyl-carrier protein] -> NADP + (R)-3-hydroxy-cis-myristol-7-eoyl-[acyl-carrier protein] in the cytosol. 3-oxoacyl-[acyl-carrier-protein] reductase (n-C14:1) (EC 1.1.1.100), no gene assigned.
- NADPH + H+ + 3-oxo-cis-palm-9-eoyl-[acyl-carrier protein] -> NADP + (R)-3-hydroxy-cis-palm-9-eoyl-[acyl-carrier protein] in the cytosol. 3-oxoacyl-[acyl-carrier-protein] reductase (n-C16:1) (EC 1.1.1.100), no gene assigned.
- NADPH + H+ + 3-Oxooctadecanoyl-[acyl-carrier protein] -> NADP + R-3-Hydroxyoctadecanoyl-acyl-carrierprotein- in the cytosol. 3-oxoacyl-[acyl-carrier-protein] reductase (n-C18:0) (EC 1.1.1.100), no gene assigned.
- NADPH + H+ + 3-oxo-cis-vacc-11-enoyl-[acyl-carrier protein] -> NADP + (R)-3-hydroxy-cis-vacc-11-enoyl-[acyl-carrier protein] in the cytosol. 3-oxoacyl-[acyl-carrier-protein] reductase (n-C18:1) (EC 1.1.1.100), no gene assigned.
- NADPH + H+ + Acetoacetyl-ACP -> NADP + (R)-3-Hydroxyacyl-[acyl-carrier protein] in the cytosol. 3-oxoacyl-[acyl-carrier-protein] reductase (n-C4:0) (EC 1.1.1.100), no gene assigned.
- AMP + ITP <-> ADP + IDP in the cytosol. adentylate kinase (ITP) (EC 2.7.4.3), no gene assigned.
- Octadecanoyl-ACP + 1-octadecanoyl-sn-glycerol 3-phosphate -> ACP + 1,2-dioctadecanoyl-sn-glycerol 3-phosphate in the cytosol. 1-octadecanoyl-sn-glycerol 3-phosphate O-acyltransferase (n-C18:0) (EC 2.3.1.51), no gene assigned.
- ATP + H+ + Myristic acid + ACP <-> PPi + AMP + Myristoyl-ACP in the cytosol. acyl-[acyl-carrier-protein] synthetase (n-C14:0) (EC 6.2.1.20), no gene assigned.
- Myristoyl-ACP + 1-tetradecanoyl-sn-glycerol 3-phosphate -> ACP + 1,2-ditetradecanoyl-sn-glycerol 3-phosphate in the cytosol. 1-tetradecanoyl-sn-glycerol 3-phosphate O-acyltransferase (n-C14:0) (EC 2.3.1.51), no gene assigned.
- ATP + H+ + ACP + tetradecenoate <-> PPi + AMP + Tetradecenoyl-ACP in the cytosol. acyl-[acyl-carrier-protein] synthetase  (n-C14:1) (EC 6.2.1.20), no gene assigned.
- Tetradecenoyl-ACP + 1-tetradec-7-enoyl-sn-glycerol 3-phosphate <-> ACP + 1,2-ditetradec-7-enoyl-sn-glycerol 3-phosphate in the cytosol. 1-tetradec-7-enoyl-sn-glycerol 3-phosphate O-acyltransferase (n-C14:1) (EC 2.3.1.51), no gene assigned.
- ATP + H+ + Palmitate + ACP <-> PPi + AMP + Palmitoyl-ACP in the cytosol. acyl-[acyl-carrier-protein] synthetase  (n-C16:0) (EC 6.2.1.20), no gene assigned.
- Palmitoyl-ACP + 1-hexadecanoyl-sn-glycerol 3-phosphate -> ACP + 1,2-dihexadecanoyl-sn-glycerol 3-phosphate in the cytosol. 1-hexadecanoyl-sn-glycerol 3-phosphate O-acyltransferase (n-C16:0) (EC 2.3.1.51), no gene assigned.
- ATP + H+ + ACP + hexadecenoate <-> PPi + AMP + Hexadecenoyl-ACP in the cytosol. acyl-[acyl-carrier-protein] synthetase  (n-C16:1) (EC 6.2.1.20), no gene assigned.
- Hexadecenoyl-ACP + 1-hexadec-9-enoyl-sn-glycerol 3-phosphate -> ACP + 1,2-dihexadec-9-enoyl-sn-glycerol 3-phosphate in the cytosol. 1-hexadec-7-enoyl-sn-glycerol 3-phosphate O-acyltransferase (n-C16:1) (EC 2.3.1.51), no gene assigned.
- ATP + H+ + ACP + octadecenoate -> PPi + AMP + Octadecenoyl-ACP in the cytosol. acyl-[acyl-carrier-protein] synthetase  (n-C18:1) (EC 6.2.1.20), no gene assigned.
- Octadecenoyl-ACP + 1-octadec-11-enoyl-sn-glycerol 3-phosphate <-> ACP + 1,2-dioctadec-11-enoyl-sn-glycerol 3-phosphate in the cytosol. 1-octadec-7-enoyl-sn-glycerol 3-phosphate O-acyltransferase (n-C18:1) (EC 2.3.1.51), no gene assigned.
- ATP + H+ + ddca + ACP <-> PPi + AMP + Dodecanoyl-ACP in the cytosol. acyl-[acyl-carrier-protein] synthetase  (n-C12:0) (EC 6.2.1.20), no gene assigned.
- Dodecanoyl-ACP + 1-dodecanoyl-sn-glycerol 3-phosphate -> ACP + 1,2-didodecanoyl-sn-glycerol 3-phosphate in the cytosol. 1-tetradecanoyl-sn-glycerol 3-phosphate O-acyltransferase (n-C12:0) (EC 2.3.1.51), no gene assigned.
- ATP + H+ + octanoate + ACP <-> PPi + AMP + Octanoyl-ACP in the cytosol. acyl-[acyl-carrier-protein] synthetase  (n-C8:0) (EC 6.2.1.20), no gene assigned.
- H2O + L-Prolinylglycine <-> Glycine + L-Proline in the cytosol. aminopeptidase (pro-gly) (EC 3.4.11.2), no gene assigned.
- Phosphate + Glycine + 2 H+ + trdrd -> H2O + NH3 + Acetylphosphate + trdox in the cytosol. acetyl-phosphate ammonia:thioredoxin disulfide (EC 1.21.4.2), no gene assigned.
- ATP + 1,2-Diacyl-sn-glycerol didodecanoyl -> ADP + 1,2-didodecanoyl-sn-glycerol 3-phosphate in the cytosol. diacylglycerol kinase (n-C12:0) (EC 2.7.1.107), no gene assigned.
- ATP + 1,2-Diacyl-sn-glycerol ditetradecanoyl -> ADP + 1,2-ditetradecanoyl-sn-glycerol 3-phosphate in the cytosol. diacylglycerol kinase (n-C14:0) (EC 2.7.1.107), no gene assigned.
- ATP + 1,2-Diacyl-sn-glycerol ditetradec-7-enoyl -> ADP + 1,2-ditetradec-7-enoyl-sn-glycerol 3-phosphate in the cytosol. diacylglycerol kinase (n-C14:1) (EC 2.7.1.107), no gene assigned.
- ATP + 1,2-Diacyl-sn-glycerol dihexadecanoyl -> ADP + 1,2-dihexadecanoyl-sn-glycerol 3-phosphate in the cytosol. diacylglycerol kinase (n-C16:0) (EC 2.7.1.107), no gene assigned.
- ATP + 1,2-Diacyl-sn-glycerol dihexadec-9-enoyl -> ADP + 1,2-dihexadec-9-enoyl-sn-glycerol 3-phosphate in the cytosol. diacylglycerol kinase (n-C16:1) (EC 2.7.1.107), no gene assigned.
- ATP + 1,2-Diacyl-sn-glycerol dioctadecanoyl -> ADP + 1,2-dioctadecanoyl-sn-glycerol 3-phosphate in the cytosol. diacylglycerol kinase (n-C18:0) (EC 2.7.1.107), no gene assigned.
- ATP + 1,2-Diacyl-sn-glycerol dioctadec-11-enoyl -> ADP + 1,2-dioctadec-11-enoyl-sn-glycerol 3-phosphate in the cytosol. diacylglycerol kinase (n-C18:1) (EC 2.7.1.107), no gene assigned.
- ATP + CoA + H+ + Decanoate -> PPi + AMP + Decanoyl-CoA in the cytosol. fatty-acid-CoA ligase (decanoate transport via vectoral Co-A coupling) (EC 6.2.1.3), no gene assigned.
- ATP + CoA + H+ + ddca -> PPi + AMP + Lauroyl-CoA in the cytosol. fatty-acid-CoA ligase (dodecanoate transport via vectoral Co-A coupling) (EC 6.2.1.3), no gene assigned.
- ATP + CoA + H+ + tetradecenoate -> PPi + AMP + Tetradecenoyl-CoA in the cytosol. fatty-acid-CoA ligase (tetradecenoate transport via vectoral Co-A coupling) (EC 6.2.1.3), no gene assigned.
- ATP + CoA + H+ + hexadecenoate -> PPi + AMP + Hexadecenoyl-CoA in the cytosol. fatty-acid-CoA ligase (hexadecenoate transport via vectoral Co-A coupling) (EC 6.2.1.3), no gene assigned.
- ATP + CoA + H+ + ocdca -> PPi + AMP + strcoa in the cytosol. fatty-acid-CoA ligase (octadecanoate transport via vectoral Co-A coupling) (EC 6.2.1.3), no gene assigned.
- strcoa + 1-octadecanoyl-sn-glycerol 3-phosphate -> CoA + 1,2-dioctadecanoyl-sn-glycerol 3-phosphate in the cytosol. stearoyl-1-acylglycerol-3-phosphate O-acyltransferase (EC 2.3.1.51), no gene assigned.
- ATP + CoA + H+ + octadecenoate -> PPi + AMP + Octadecenoyl-CoA in the cytosol. fatty-acid-CoA ligase (octadecenoate transport via vectoral Co-A coupling) (EC 6.2.1.3), no gene assigned.
- ATP + CoA + H+ + Hexanoate -> PPi + AMP + Hexanoyl-CoA in the cytosol. fatty-acid-CoA ligase (hexanoate transport via vectoral Co-A coupling) (EC 6.2.1.3), no gene assigned.
- ATP + CoA + H+ + octanoate -> PPi + AMP + Octanoyl-CoA in the cytosol. fatty-acid-CoA ligase (octanoate transport via vectoral Co-A coupling) (EC 6.2.1.3), no gene assigned.
- H2O + Glycerophosphoserine -> L-Serine + Glycerol-3-phosphate in the cytosol. Glycerophosphodiester phosphodiesterase (Glycerophosphoserine) (EC 3.1.4.46), no gene assigned.
- L-Serine + CDP-diacylglycerol -> CMP + phosphatidylserine (Ecoli) in the cytosol. Phosphatidylserine syntase (Ecoli) (EC 2.7.8.8), no gene assigned.
- H2O + Glycerophosphoglycerol -> Glycerol-3-phosphate + Glycerol in the cytosol. Glycerophosphodiester phosphodiesterase (Glycerophosphoglycerol) (EC 3.1.4.46), no gene assigned.
- ADP-L-glycero-D-manno-heptose + glucosyl-glucosyl-galactosyl-glucosyl-inner core oligosaccharide lipid A <-> ADP + core oligosaccharide lipid A in the cytosol. heptosyltransferase IV (LPS core synthesis) (EC 2.4.1.56), no gene assigned.
- ATP + L-Lysine + H+ + tRNA(Lys) -> PPi + AMP + L-Lysine-tRNA (Lys) in the cytosol. Lysyl-tRNA synthetase (EC 6.1.1.6), no gene assigned.
- H2O + two disacharide linked murein units, pentapeptide crosslinked tetrapeptide (A2pm->D-ala) (middle of chain) <-> Ala-Ala + two disacharide linked murein units, tripeptide crosslinked tetrapeptide (A2pm->D-ala) (middle of chain) in the cytosol. murein L,D-carboxypeptidase (murein5px4p) (periplasm) (EC 3.4.17.13), no gene assigned.
- H2O + two linked disacharide pentapeptide murein units (uncrosslinked, middle of chain) <-> Ala-Ala + two linked disacharide pentapeptide and tripeptide murein units (uncrosslinked, middle of chain) in the cytosol. murein L,D-carboxypeptidase (murein5p5p) (periplasm) (EC 3.4.17.13), no gene assigned.
- H2O + GTP -> H+ + Guanosine + Triphosphate in the cytosol. Nucleoside triphosphate tripolyhydrolase (EC 3.1.5.1), no gene assigned.
- 3-phosphoadenylylsulfate + glutaredoxin (reduced) -> Adenosine 3-5-bisphosphate + Sulfite + glutaredoxin (oxidized) in the cytosol. phosphoadenylyl-sulfate reductase (glutaredoxin) (EC 1.8.4.8), no gene assigned.
- H2O + Adenosine 3-5-bisphosphate -> Phosphate + AMP + H+ in the cytosol. Adenosine 3',5'-bisphosphate 3'(2')-phosphohydrolase (EC 3.1.3.7), no gene assigned.
- ATP + CoA + H+ + hexacosanoate -> PPi + AMP + Hexacosanoyl-CoA in the cytosol. fatty-acid--CoA ligase (n-C26:0), peroxisomal (EC 6.2.1.3), no gene assigned.
- ATP + CoA + H+ + tetracosanoate -> PPi + AMP + Lignoceroyl-CoA in the cytosol. fatty-acid--CoA ligase (n-C24:0), peroxisomal (EC 6.2.1.3), no gene assigned.
- ATP + CoA + H+ + octadecynoate -> PPi + AMP + Octadecynoyl-CoA in the cytosol. fatty-acid--CoA ligase (octadecynoate) (EC 6.2.1.3), no gene assigned.
- NADH + H+ + Ubiquinone-6 -> NAD + Ubiquinol-6 in the cytosol. NADH dehydrogenase, mitochondrial (EC 1.6.99.3), no gene assigned.
- AIR -> Phosphate + Glycolaldehyde + Toxopyrimidine in the cytosol. 4-amino-5-hydroxymethyl-2-methylpyrimidine synthetase, no gene assigned.
- S-Adenosyl-L-methionine + Cytosine -> S-Adenosyl-homocysteine + H+ + 5-Methylcytosine in the cytosol. cytosine 5-methyltransferase (EC 2.1.1.37), no gene assigned.
- 2,3-Dihydroxy-3-methylvalerate -> H2O + (R)-2-Oxo-3-methylpentanoate in the cytosol. dihydroxy-acid dehydratase (2,3-dihydroxy-3-methylpentanoate) (EC 4.2.1.9), no gene assigned.
- Starch <-> Dextrin in the cytosol. alpha-amylase (EC 3.2.1.1), no gene assigned.
- ATP + CoA + Fatty acid (Iso-C16:1) -> PPi + AMP + Iso-C16:1 CoA in the cytosol. fatty-acid--CoA ligase (Iso-C16:1) (EC 6.2.1.3), no gene assigned.
- ATP + CoA + Fatty acid (Anteiso-C17:1) -> PPi + AMP + Anteiso-C17:1 CoA in the cytosol. fatty-acid--CoA ligase (anteiso-C17:1) (EC 6.2.1.3), no gene assigned.
- ATP + CoA + Fatty acid (Iso-C17:1) -> PPi + AMP + Iso-C17:1 CoA in the cytosol. fatty-acid--CoA ligase (Iso-C17:1) (EC 6.2.1.3), no gene assigned.
- H2O + CMP + H+ -> NH3 + UMP in the cytosol. dCMP deaminase (CMP) (EC 3.5.4.12), no gene assigned.
- NAD + GTP -> NADP + GDP in the cytosol. NAD kinase (GTP) (EC 2.7.1.23), no gene assigned.
- NAD + dGTP -> NADP + dGDP in the cytosol. NAD kinase (dGTP) (EC 2.7.1.23), no gene assigned.
- NAD + TTP -> NADP + dTDP in the cytosol. NAD kinase (dTTP) (EC 2.7.1.23), no gene assigned.
- H2O + ATP + Cbl <-> Phosphate + PPi + Calomide in the cytosol. cob(I)alamin adenosyltransferase (EC 2.5.1.17), no gene assigned.
- 45 CDPglycerol + N-Acetyl-beta-D-mannosaminyl-1,4-N-acetyl-D- glucosaminyldiphosphoundecaprenol -> 45 CMP + Prenol-45n teichoic acid in the cytosol. CDP-glycerol:poly(glycerophosphate) glycerophosphotransferase (EC 2.7.8.12), no gene assigned.
- Palmitoyl-CoA + 1-hexadecanoyl-sn-glycerol 3-phosphate -> CoA + 1,2-dihexadecanoyl-sn-glycerol 3-phosphate in the cytosol. palmitoyl-1-acylglycerol-3-phosphate O-acyltransferase (EC 2.3.1.51), no gene assigned.
- Myristoyl-CoA + 1-tetradecanoyl-sn-glycerol 3-phosphate -> CoA + 1,2-ditetradecanoyl-sn-glycerol 3-phosphate in the cytosol. myristoyl-1-acylglycerol-3-phosphate O-acyltransferase (EC 2.3.1.51), no gene assigned.
- ATP + 1,2-Diisoheptadecanoyl-sn-glycerol -> ADP + 1,2-diisoheptadecanoyl-sn-glycerol 3-phosphate in the cytosol. isoheptadecanoyl-Diacylglycerol kinase (EC 2.7.1.107), no gene assigned.
- ATP + 1,2-Dianteisoheptadecanoyl-sn-glycerol -> ADP + 1,2-dianteisoheptadecanoyl-sn-glycerol 3-phosphate in the cytosol. anteisoheptadecanoyl-Diacylglycerol kinase (EC 2.7.1.107), no gene assigned.
- ATP + 1,2-Diisotetradecanoyl-sn-glycerol -> ADP + 1,2-diisotetradecanoyl-sn-glycerol 3-phosphate in the cytosol. isotetradecanoyl-Diacylglycerol kinase (EC 2.7.1.107), no gene assigned.
- ATP + 1,2-Diisopentadecanoyl-sn-glycerol -> ADP + 1,2-diisopentadecanoyl-sn-glycerol 3-phosphate in the cytosol. isopentadecanoyl-Diacylglycerol kinase (EC 2.7.1.107), no gene assigned.
- ATP + 1,2-Dianteisopentadecanoyl-sn-glycerol -> ADP + 1,2-dianteisopentadecanoyl-sn-glycerol 3-phosphate in the cytosol. anteisopentadecanoyl-Diacylglycerol kinase (EC 2.7.1.107), no gene assigned.
- ATP + 1,2-Diisohexadecanoyl-sn-glycerol -> ADP + 1,2-diisohexadecanoyl-sn-glycerol 3-phosphate in the cytosol. isohexadecanoyl-Diacylglycerol kinase (EC 2.7.1.107), no gene assigned.
- 24 CDPglycerol + Diglucosyl-1,2 dipalmitoylglycerol -> 24 CMP + Palmitoyllipoteichoic acid (n=24), linked, unsubstituted in the cytosol. palmitoyl-lipoteichoic acid synthesis (n=24), linked, unsubstituted (EC 2.7.8.12), no gene assigned.
- 24 CDPglycerol + Diglucosyl-1,2 dimyristoylglycerol -> 24 CMP + Myristoyllipoteichoic acid (n=24), linked, unsubstituted in the cytosol. myristoyl-lipoteichoic acid synthesis (n=24), linked, unsubstituted (EC 2.7.8.12), no gene assigned.
- 24 CDPglycerol + Diglucosyl-1,2 distearoylglycerol -> 24 CMP + Stearoyllipoteichoic acid (n=24), linked, unsubstituted in the cytosol. stearoyl-lipoteichoic acid synthesis (n=24), linked, unsubstituted (EC 2.7.8.12), no gene assigned.
- 24 CDPglycerol + Diglucosyl-1,2 diisoheptadecanoylglycerol -> 24 CMP + Isoheptadecanoyllipoteichoic acid (n=24), linked, unsubstituted in the cytosol. isoheptadecanoyl-lipoteichoic acid synthesis (n=24), linked, unsubstituted (EC 2.7.8.12), no gene assigned.
- 24 CDPglycerol + Diglucosyl-1,2 dianteisoheptadecanoylglycerol -> 24 CMP + Anteisoheptadecanoyllipoteichoic acid (n=24), linked, unsubstituted in the cytosol. anteisoheptadecanoyl-lipoteichoic acid synthesis (n=24), linked, unsubstituted (EC 2.7.8.12), no gene assigned.
- 24 CDPglycerol + Diglucosyl-1,2 diisotetradecanoylglycerol -> 24 CMP + Isotetradecanoyllipoteichoic acid (n=24), linked, unsubstituted in the cytosol. isotetradecanoyl-lipoteichoic acid synthesis (n=24), linked, unsubstituted (EC 2.7.8.12), no gene assigned.
- 24 CDPglycerol + Diglucosyl-1,2 diisopentadecanoylglycerol -> 24 CMP + Isopentadecanoyllipoteichoic acid (n=24), linked, unsubstituted in the cytosol. isopentadecanoyl-lipoteichoic acid synthesis (n=24), linked, unsubstituted (EC 2.7.8.12), no gene assigned.
- 24 CDPglycerol + Diglucosyl-1,2 dianteisopentadecanoylglycerol -> 24 CMP + Anteisopentadecanoyllipoteichoic acid (n=24), linked, unsubstituted in the cytosol. anteisopentadecanoyl-lipoteichoic acid synthesis (n=24), linked, unsubstituted (EC 2.7.8.12), no gene assigned.
- 24 CDPglycerol + Diglucosyl-1,2 diisohexadecanoylglycerol -> 24 CMP + Isohexadecanoyllipoteichoic acid (n=24), linked, unsubstituted in the cytosol. isohexadecanoyl-lipoteichoic acid synthesis (n=24), linked, unsubstituted (EC 2.7.8.12), no gene assigned.
- ATP + CoA + H+ + fa1 -> PPi + AMP + Iso-C14:0 CoA in the cytosol. fatty-acid--CoA ligase (Iso-C14:0) (EC 6.2.1.3), no gene assigned.
- ATP + CoA + H+ + fa4 -> PPi + AMP + Anteiso-C15:0 CoA in the cytosol. fatty-acid--CoA ligase (anteiso-C15:0) (EC 6.2.1.3), no gene assigned.
- ATP + CoA + H+ + fa3 -> PPi + AMP + Iso-C15:0 CoA in the cytosol. fatty-acid--CoA ligase (Iso-C15:0) (EC 6.2.1.3), no gene assigned.
- ATP + CoA + H+ + fa6 -> PPi + AMP + Iso-C16:0 CoA in the cytosol. fatty-acid--CoA ligase (Iso-C16:0) (EC 6.2.1.3), no gene assigned.
- ATP + CoA + H+ + fa12 -> PPi + AMP + Anteiso-C17:0 CoA in the cytosol. fatty-acid--CoA ligase (anteiso-C17:0) (EC 6.2.1.3), no gene assigned.
- ATP + CoA + H+ + fa11 -> PPi + AMP + Iso-C17:0 CoA in the cytosol. fatty-acid--CoA ligase (Iso-C17:0) (EC 6.2.1.3), no gene assigned.
- S-Adenosyl-L-methionine + tRNA guanine -> S-Adenosyl-homocysteine + H+ + tRNA containing N1-methylguanine in the cytosol. S-Adenosyl-L-methionine:tRNA (guanine-N1-)-methyltransferase (EC 2.1.1.31), no gene assigned.
- S-Adenosyl-L-methionine + tRNA guanine -> S-Adenosyl-homocysteine + tRNA containing N7-methylguanine in the cytosol. S-Adenosyl-L-methionine:tRNA (guanine-N7-)-methyltransferase (EC 2.1.1.33), no gene assigned.
- H2O + Penicillin G -> H+ + Benzylpenicilloic acid in the cytosol. rxn11599 (EC 3.5.2.6), no gene assigned.
- NADH + 2-Oxoglutarate + H+ -> NAD + 2-Hydroxyglutarate in the cytosol. rxn11732 (EC 1.1.1.95), no gene assigned.
- Fe2+ + Protoporphyrin <-> Heme + 2 H+ in the cytosol. ferrochelatase, no gene assigned.
- H2O + Gly-Cys -> Glycine + L-Cysteine in the cytosol. Gly-Cys aminopeptidase (EC 3.4.11.2), no gene assigned.
- H2O + Gly-Leu -> Glycine + L-Leucine in the cytosol. Gly-Leu aminopeptidase (EC 3.4.11.2), no gene assigned.
- H2O + Gly-Phe -> Glycine + L-Phenylalanine in the cytosol. Gly-Phe aminopeptidase (EC 3.4.11.2), no gene assigned.
- H2O + Gly-Tyr -> Glycine + L-Tyrosine in the cytosol. Gly-Try aminopeptidase (EC 3.4.11.2), no gene assigned.
- H2O + Crotonyl-CoA <-> 3-Hydroxybutyryl-CoA in the cytosol. 3-Hydroxybutyryl-CoA-hydratase, no gene assigned.
- NAD + 3-Hydroxybutyryl-CoA <-> NADH + H+ + Acetoacetyl-CoA in the cytosol. 3-Hydroxybutyryl-CoA-reductase, no gene assigned.
- NADH + H+ + methylmenaquinone 7 -> NAD + methymenaquinol 7 in the cytosol. NADH dehydrogenase (methylmenaquinone7 & no proton) (EC 1.6.99.3), no gene assigned.
- 2 Undecaprenyl-diphospho-N-acetylmuramoyl--N-acetylglucosamine-L-ala-D-glu-meso-2-6-diaminopimeloyl-D-ala-D-ala -> 2 H+ + 2 Bactoprenyl diphosphate + two linked disacharide pentapeptide murein units (uncrosslinked, middle of chain) in the cytosol. Peptidoglycan subunit synthesis, no gene assigned.
- ATP + tRNA uridine + C15812 <-> PPi + AMP + C15811 + tRNA containing s2U in the cytosol. [enzyme]-S-sulfanylcysteine:tRNA-uridine sulfurtransferase(ATP-hydrolysing) (EC 2.8.1.4), no gene assigned.
- NADH + H+ + Aldose -> NAD + Alditol in the cytosol. Alditol:NAD+ 1-oxidoreductase (EC 1.1.1.21), no gene assigned.
- NADP + Alditol <-> NADPH + H+ + Aldose in the cytosol. Alditol:NADP+ 1-oxidoreductase (EC 1.1.1.21), no gene assigned.
- Undecaprenyl-diphospho-N-acetylmuramoyl-(N-acetylglucosamine)-L-alanyl-D-glutaminyl-L-lysyl-D-alanyl-D-alanine + 5 Glycyl-tRNA(Gly) -> 5 H+ + Undecaprenyl-diphospho-N-acetylmuramoyl-(N-acetylglucosamine)-L- alanyl-D-glutaminyl-L-lysyl-(glycyl)5-D-alanyl-D-alanine + 5 tRNA(Gly) in the cytosol. L-Alanyl-tRNA:UDP-N-acetylmuramoyl-L-alanyl-D-glutamyl-L-lysyl-D- (EC 2.3.2.10), no gene assigned.
- 4 H+ + Undecaprenyl-diphospho-N-acetylmuramoyl-(N-acetylglucosamine)-L- alanyl-D-isoglutaminyl-L-lysyl-(glycyl)5-D-alanyl-D-alanine + 5 tRNA(Gly) -> Undecaprenyl-diphospho-N-acetylmuramoyl-(N-acetylglucosamine)-L-alanyl-D-isoglutaminyl-L-lysyl-D-alanyl-D-alanine + 5 Glycyl-tRNA(Gly) in the cytosol. L-Alanyl-tRNA:UDP-N-acetylmuramoyl-L-alanyl-D-glutamyl-L-lysyl-D- (EC 2.3.2.10), no gene assigned.
- Undecaprenyl-diphospho-N-acetylmuramoyl-(N-acetylglucosamine)-L-alanyl-D-glutaminyl-meso-2,6-diaminopimeloyl-D-alanyl-D-alanine + 5 Glycyl-tRNA(Gly) -> 5 H+ + Undecaprenyl-diphospho-N-acetylmuramoyl-(N-acetylglucosamine)-L- alanyl-D-glutaminyl-meso-2,6-diaminopimeloyl-(glycyl)5-D-alanyl-D- alanine + 5 tRNA(Gly) in the cytosol. L-Alanyl-tRNA:UDP-N-acetylmuramoyl-L-alanyl-D-glutamyl-L-lysyl-D- (EC 2.3.2.10), no gene assigned.